AGORA2 Streptococcus mitis SK575: Glycerophospholipid metabolism
Organism: Streptococcus mitis SK575
134 reactions and 42 genes.

- 14-methyl-hexa-decanoyl-ACP + Coenzyme A <=> acyl carrier protein + fa12coa,Anteiso-C17:0 CoA Anteisoheptadecanoyl-CoA in the cytosol. 14-methyl-hexa-decanoyl-ACP[acyl-carrier-protein] transferase (EC 2.3.1.180), encoded by HMPREF1048_RS12070 or WP_000167638.1.
- 2-methylbutanoyl-CoA(4-) + acyl carrier protein <=> 2-methylbutanoyl-ACP,2-methylbutyryl-ACP + Coenzyme A in the cytosol. 2-methylbutanoyl-CoA[acyl-carrier-protein] transferase (EC 2.3.1.180), encoded by WP_000167638.1 or HMPREF1048_RS12070.
- 12-methyl-tetra-decanoyl-ACP + Coenzyme A <=> acyl carrier protein + fa4coa,Anteiso-C15:0 CoA Anteisopentadecanoyl-CoA in the cytosol. 12-methyl-tetra-decanoyl-ACP[acyl-carrier-protein] transferase (EC 2.3.1.180), encoded by WP_000167638.1 or HMPREF1048_RS12070.
- acyl carrier protein + isobutyryl-CoA(4-) <=> 2-methylpropionyl-ACP,isobutyryl-ACP + Coenzyme A in the cytosol. 2-methylpropionyl-CoA[acyl-carrier-protein] transferase (EC 2.3.1.180), encoded by WP_000167638.1 or HMPREF1048_RS12070.
- 14-methyl-pentadecanoyl-ACP + Coenzyme A <=> acyl carrier protein + fa6coa,Iso-C16:0 CoA Isohexadecanoyl-CoA in the cytosol. 14-methyl-pentadecanoyl-ACP[acyl-carrier-protein] transferase (EC 2.3.1.180), encoded by WP_000167638.1 or HMPREF1048_RS12070.
- 15-methyl-hexa-decanoyl-ACP + Coenzyme A <=> acyl carrier protein + fa11coa, Iso-C17:0 CoA Isoheptadecanoyl-CoA in the cytosol. 15-methyl-hexa-decanoyl-ACP[acyl-carrier-protein] transferase (EC 2.3.1.180), encoded by WP_000167638.1 or HMPREF1048_RS12070.
- 13-methyl-tetra-decanoyl-ACP + Coenzyme A <=> acyl carrier protein + fa3coa,Iso-C15:0 CoA Isopentadecanoyl-CoA in the cytosol. 13-methyl-tetra-decanoyl-ACP[acyl-carrier-protein] transferase (EC 2.3.1.180), encoded by HMPREF1048_RS12070 or WP_000167638.1.
- 12-methyl-tridecanoyl-ACP + Coenzyme A <=> acyl carrier protein + fa1coa,Iso-C14:0 CoA Isotetradecanoyl-CoA in the cytosol. 12-methyl-tridecanoyl-ACP[acyl-carrier-protein] transferase (EC 2.3.1.180), encoded by HMPREF1048_RS12070 or WP_000167638.1.
- acyl carrier protein + Isovaleryl-CoA <=> 3-methylbutanoyl-ACP,isovaleryl-ACP + Coenzyme A in the cytosol. 3-methylbutanoyl-CoA[acyl-carrier-protein] transferase (EC 2.3.1.180), encoded by HMPREF1048_RS12070 or WP_000167638.1.
- acyl carrier protein + Malonyl-CoA => Coenzyme A + Malonyl-[acyl-carrier protein] in the cytosol. Malonyl CoAacyl carrier protein S malonyltransferase, encoded by HMPREF1048_RS12070 or WP_000167638.1.
- Coenzyme A + Palmitoyl-ACP (n-C16:0ACP) <=> acyl carrier protein + Palmitoyl-CoA (n-C16:0CoA) in the cytosol. hexadecanoyl-ACP[acyl-carrier-protein] transferase (EC 2.3.1.180), encoded by WP_000167638.1 or HMPREF1048_RS12070.
- Coenzyme A + Octadecanoyl-ACP (n-C18:0ACP) <=> acyl carrier protein + Stearoyl-CoA (n-C18:0CoA) in the cytosol. stearyl-ACP[acyl-carrier-protein] transferase (EC 2.3.1.180), encoded by WP_000167638.1 or HMPREF1048_RS12070.
- Coenzyme A + Myristoyl-ACP (n-C14:0ACP) <=> acyl carrier protein + Tetradecanoyl-CoA (n-C14:0CoA) in the cytosol. tetradecanoyl-ACP[acyl-carrier-protein] transferase (EC 2.3.1.180), encoded by WP_000167638.1 or HMPREF1048_RS12070.
- 1-tetradecanoyl-sn-glycerol 3-phosphate + Tetradecanoyl-CoA (n-C14:0CoA) => Coenzyme A + 1,2-ditetradecanoyl-sn-glycerol 3-phosphate in the cytosol. myristoyl-1-acylglycerol-3-phosphate O-acyltransferase (EC 2.3.1.51), encoded by WP_000500186.1 or HMPREF1048_RS04750.
- CTP + proton + 1,2-ditetradecanoyl-sn-glycerol 3-phosphate => CDP-1,2-ditetradecanoylglycerol + Diphosphate in the cytosol. CDP-diacylglycerol synthetase (n-C14:0) (EC 2.7.7.41), encoded by HMPREF1048_RS12230 or WP_000189863.1.
- CDP-1,2-ditetradecanoylglycerol + Glycerol 3-phosphate => CMP + proton + Phosphatidylglycerophosphate (ditetradecanoyl, n-C14:0) in the cytosol. Phosphatidylglycerol synthase (n-C14:0) (EC 2.7.8.5), encoded by WP_000712126.1 or HMPREF1048_RS06655.
- Water + Phosphatidylglycerophosphate (ditetradecanoyl, n-C14:0) => Phosphatidylglycerol (ditetradecanoyl, n-C14:0) + hydrogenphosphate in the cytosol. phosphatidylglycerol phosphate phosphatase (n-C14:0) (EC 3.1.3.27), encoded by HMPREF1048_RS12360.
- 2 Phosphatidylglycerol (ditetradecanoyl, n-C14:0) <=> cardiolipin (tetratetradecanoyl, n-C14:0) + Glycerol in the cytosol. myristoyl-cardiolipin synthase (EC 2.7.8.-), encoded by HMPREF1048_RS09305.
- 2 Phosphatidylglycerol (dihexadecanoyl, n-C16:0) <=> cardiolipin (tetrahexadecanoyl, n-C16:0) + Glycerol in the cytosol. palmitoyl-cardiolipin synthase (EC 2.7.8.-), encoded by HMPREF1048_RS09305.
- 2 Phosphatidylglycerol (dioctadecanoyl, n-C18:0) <=> cardiolipin (tetraoctadecanoyl, n-C18:0) + Glycerol in the cytosol. stearoyl-cardiolipin synthase (EC 2.7.8.-), encoded by HMPREF1048_RS09305.
- 2 Phosphatidylglycerol (12-methyl-tetradecanoyl, anteiso-C15) <=> cardiolipin (12-methyl-tetradecanoyl, anteiso-C15) + Glycerol in the cytosol. anteisopentadecanoyl-cardiolipin synthase (EC 2.7.8.-), encoded by HMPREF1048_RS09305.
- 2 Phosphatidylglycerol (14-methyl-hexadecanoyl, anteiso-C17) <=> cardiolipin (14-methyl-hexadecanoyl, anteiso-C17) + Glycerol in the cytosol. anteisoheptadecanoyl-cardiolipin synthase (EC 2.7.8.-), encoded by HMPREF1048_RS09305.
- 2 Phosphatidylglycerol (12-methyltridecanoyl, iso-C14) <=> cardiolipin (12-methyl-tridecanoyl, iso-C14) + Glycerol in the cytosol. isotetradecanoyl-cardiolipin synthase (EC 2.7.8.-), encoded by HMPREF1048_RS09305.
- 2 Phosphatidylglycerol (13-methyltetradecanoyl, iso-C15) <=> cardiolipin (13-methyl-tetradecanoyl, iso-C15) + Glycerol in the cytosol. isopentadecanoyl-cardiolipin synthase (EC 2.7.8.-), encoded by HMPREF1048_RS09305.
- 2 Phosphatidylglycerol (14-methylpentadecanoyl, iso-C16) <=> cardiolipin (14-methyl-pentadecanoyl, iso-C16) + Glycerol in the cytosol. isohexadecanoyl-cardiolipin synthase (EC 2.7.8.-), encoded by HMPREF1048_RS09305.
- 2 Phosphatidylglycerol (15-methyl-hexadecanoyl, iso-C17) <=> cardiolipin (15-methyl-hexadecanoyl, iso-C17) + Glycerol in the cytosol. isoheptadecanoyl-cardiolipin synthase (EC 2.7.8.-), encoded by HMPREF1048_RS09305.
- ATP + Glycerol => ADP + Glycerol 3-phosphate + proton in the cytosol. Glycerol Kinase (EC 2.7.1.30), encoded by HMPREF1048_RS06895 or WP_000076797.1.
- Dodecanoyl-ACP (n-C12:0ACP) + Glycerol 3-phosphate => 1-acyl-sn-glycerol 3-phosphate(2-) + acyl carrier protein in the cytosol. glycerol-3-phosphate acyltransferase (C12:0) (EC 2.3.1.15), encoded by WP_000628807.1 or (HMPREF1048_RS05170 and HMPREF1048_RS07820).
- 1-acyl-sn-glycerol 3-phosphate(2-) + Dodecanoyl-ACP (n-C12:0ACP) => acyl carrier protein + 1,2-didodecanoyl-sn-glycerol 3-phosphate in the cytosol. 1-tetradecanoyl-sn-glycerol 3-phosphate O-acyltransferase (n-C12:0) (EC 2.3.1.51), encoded by HMPREF1048_RS04750 or WP_000500186.1.
- CTP + proton + 1,2-didodecanoyl-sn-glycerol 3-phosphate => CDP-1,2-didodecanoylglycerol + Diphosphate in the cytosol. CDP-diacylglycerol synthetase (n-C12:0) (EC 2.7.7.41), encoded by HMPREF1048_RS12230 or WP_000189863.1.
- CDP-1,2-didodecanoylglycerol + Glycerol 3-phosphate => CMP + proton + Phosphatidylglycerophosphate (didodecanoyl, n-C12:0) in the cytosol. Phosphatidylglycerol synthase (n-C12:0) (EC 2.7.8.5), encoded by HMPREF1048_RS06655 or WP_000712126.1.
- Water + Phosphatidylglycerophosphate (didodecanoyl, n-C12:0) => Phosphatidylglycerol (didodecanoyl, n-C12:0) + hydrogenphosphate in the cytosol. phosphatidylglycerol phosphate phosphatase (n-C14:0) (EC 3.1.3.27), encoded by HMPREF1048_RS12360.
- Glycerol 3-phosphate + Myristoyl-ACP (n-C14:0ACP) => 1-tetradecanoyl-sn-glycerol 3-phosphate + acyl carrier protein in the cytosol. glycerol-3-phosphate acyltransferase (C14:0) (EC 2.3.1.15), encoded by WP_000628807.1 or (HMPREF1048_RS07820 and HMPREF1048_RS05170).
- 1-tetradecanoyl-sn-glycerol 3-phosphate + Myristoyl-ACP (n-C14:0ACP) => acyl carrier protein + 1,2-ditetradecanoyl-sn-glycerol 3-phosphate in the cytosol. 1-tetradecanoyl-sn-glycerol 3-phosphate O-acyltransferase (n-C14:0) (EC 2.3.1.51), encoded by WP_000500186.1 or HMPREF1048_RS04750.
- Glycerol 3-phosphate + cis-tetradec-7-enoyl-[acyl-carrier protein] (n-C14:1) => 1-tetradec-7-enoyl-sn-glycerol 3-phosphate + acyl carrier protein in the cytosol. glycerol-3-phosphate acyltransferase (C14:1) (EC 2.3.1.15), encoded by WP_000628807.1 or (HMPREF1048_RS07820 and HMPREF1048_RS05170).
- 1-tetradec-7-enoyl-sn-glycerol 3-phosphate + cis-tetradec-7-enoyl-[acyl-carrier protein] (n-C14:1) => acyl carrier protein + 1,2-ditetradec-7-enoyl-sn-glycerol 3-phosphate in the cytosol. 1-tetradec-7-enoyl-sn-glycerol 3-phosphate O-acyltransferase (n-C14:1) (EC 2.3.1.51), encoded by HMPREF1048_RS04750 or WP_000500186.1.
- CTP + proton + 1,2-ditetradec-7-enoyl-sn-glycerol 3-phosphate => CDP-1,2-ditetradec-7-enoylglycerol + Diphosphate in the cytosol. CDP-diacylglycerol synthetase (n-C14:1) (EC 2.7.7.41), encoded by HMPREF1048_RS12230 or WP_000189863.1.
- CDP-1,2-ditetradec-7-enoylglycerol + Glycerol 3-phosphate => CMP + proton + Phosphatidylglycerophosphate (ditetradec-7-enoyl, n-C14:1) in the cytosol. Phosphatidylglycerol synthase (n-C14:1) (EC 2.7.8.5), encoded by WP_000712126.1 or HMPREF1048_RS06655.
- Water + Phosphatidylglycerophosphate (ditetradec-7-enoyl, n-C14:1) => Phosphatidylglycerol (ditetradec-7-enoyl, n-C14:1) + hydrogenphosphate in the cytosol. phosphatidylglycerol phosphate phosphatase (n-C14:1) (EC 3.1.3.27), encoded by HMPREF1048_RS12360.
- Glycerol 3-phosphate + Palmitoyl-ACP (n-C16:0ACP) => 1-hexadecanoyl-sn-glycerol 3-phosphate + acyl carrier protein in the cytosol. glycerol-3-phosphate acyltransferase (C16:0) (EC 2.3.1.15), encoded by WP_000628807.1 or (HMPREF1048_RS05170 and HMPREF1048_RS07820).
- 1-hexadecanoyl-sn-glycerol 3-phosphate + Palmitoyl-CoA (n-C16:0CoA) => Coenzyme A + 1,2-dihexadecanoyl-sn-glycerol 3-phosphate in the cytosol. palmitoyl-1-acylglycerol-3-phosphate O-acyltransferase (EC 2.3.1.51), encoded by WP_000500186.1 or HMPREF1048_RS04750.
- CTP + proton + 1,2-dihexadecanoyl-sn-glycerol 3-phosphate => CDP-1,2-dihexadecanoylglycerol + Diphosphate in the cytosol. CDP-diacylglycerol synthetase (n-C16:0) (EC 2.7.7.41), encoded by WP_000189863.1 or HMPREF1048_RS12230.
- CDP-1,2-dihexadecanoylglycerol + Glycerol 3-phosphate => CMP + proton + Phosphatidylglycerophosphate (dihexadecanoyl, n-C16:0) in the cytosol. Phosphatidylglycerol synthase (n-C16:0) (EC 2.7.8.5), encoded by HMPREF1048_RS06655 or WP_000712126.1.
- Water + Phosphatidylglycerophosphate (dihexadecanoyl, n-C16:0) => Phosphatidylglycerol (dihexadecanoyl, n-C16:0) + hydrogenphosphate in the cytosol. phosphatidylglycerol phosphate phosphatase (n-C16:0) (EC 3.1.3.27), encoded by HMPREF1048_RS12360.
- 1-hexadecanoyl-sn-glycerol 3-phosphate + Palmitoyl-ACP (n-C16:0ACP) => acyl carrier protein + 1,2-dihexadecanoyl-sn-glycerol 3-phosphate in the cytosol. 1-hexadecanoyl-sn-glycerol 3-phosphate O-acyltransferase (n-C16:0) (EC 2.3.1.51), encoded by HMPREF1048_RS04750 or WP_000500186.1.
- Glycerol 3-phosphate + cis-hexadec-9-enoyl-[acyl-carrier protein] (n-C16:1) => 1-hexadec-9-enoyl-sn-glycerol 3-phosphate + acyl carrier protein in the cytosol. glycerol-3-phosphate acyltransferase (C16:1) (EC 2.3.1.15), encoded by WP_000628807.1 or (HMPREF1048_RS05170 and HMPREF1048_RS07820).
- 1-hexadec-9-enoyl-sn-glycerol 3-phosphate + cis-hexadec-9-enoyl-[acyl-carrier protein] (n-C16:1) => acyl carrier protein + 1,2-dihexadec-9-enoyl-sn-glycerol 3-phosphate in the cytosol. 1-hexadec-7-enoyl-sn-glycerol 3-phosphate O-acyltransferase (n-C16:1) (EC 2.3.1.51), encoded by WP_000500186.1 or HMPREF1048_RS04750.
- CTP + proton + 1,2-dihexadec-9-enoyl-sn-glycerol 3-phosphate => CDP-1,2-dihexadec-9-enoylglycerol + Diphosphate in the cytosol. CDP-diacylglycerol synthetase (n-C16:1) (EC 2.7.7.41), encoded by WP_000189863.1 or HMPREF1048_RS12230.
- CDP-1,2-dihexadec-9-enoylglycerol + Glycerol 3-phosphate => CMP + proton + Phosphatidylglycerophosphate (dihexadec-9-enoyl, n-C16:1) in the cytosol. Phosphatidylglycerol synthase (n-C16:1) (EC 2.7.8.5), encoded by HMPREF1048_RS06655 or WP_000712126.1.
- Water + Phosphatidylglycerophosphate (dihexadec-9-enoyl, n-C16:1) => Phosphatidylglycerol (dihexadec-9-enoyl, n-C16:1) + hydrogenphosphate in the cytosol. phosphatidylglycerol phosphate phosphatase (n-C16:1) (EC 3.1.3.27), encoded by HMPREF1048_RS12360.
- Glycerol 3-phosphate + Octadecanoyl-ACP (n-C18:0ACP) => 1-octadecanoyl-sn-glycerol 3-phosphate + acyl carrier protein in the cytosol. glycerol-3-phosphate acyltransferase (C18:0) (EC 2.3.1.15), encoded by WP_000628807.1 or (HMPREF1048_RS05170 and HMPREF1048_RS07820).
- 1-octadecanoyl-sn-glycerol 3-phosphate + Stearoyl-CoA (n-C18:0CoA) => Coenzyme A + 1,2-dioctadecanoyl-sn-glycerol 3-phosphate in the cytosol. stearoyl-1-acylglycerol-3-phosphate O-acyltransferase (EC 2.3.1.51), encoded by WP_000500186.1 or HMPREF1048_RS04750.
- CTP + proton + 1,2-dioctadecanoyl-sn-glycerol 3-phosphate => CDP-1,2-dioctadecanoylglycerol + Diphosphate in the cytosol. CDP-diacylglycerol synthetase (n-C18:0) (EC 2.7.7.41), encoded by HMPREF1048_RS12230 or WP_000189863.1.
- CDP-1,2-dioctadecanoylglycerol + Glycerol 3-phosphate => CMP + proton + Phosphatidylglycerophosphate (dioctadecanoyl, n-C18:0) in the cytosol. Phosphatidylglycerol synthase (n-C18:0) (EC 2.7.8.5), encoded by HMPREF1048_RS06655 or WP_000712126.1.
- Water + Phosphatidylglycerophosphate (dioctadecanoyl, n-C18:0) => Phosphatidylglycerol (dioctadecanoyl, n-C18:0) + hydrogenphosphate in the cytosol. phosphatidylglycerol phosphate phosphatase (n-C18:0) (EC 3.1.3.27), encoded by HMPREF1048_RS12360.
- CDP-1,2-dioctadecanoylglycerol + L-serine => CMP + proton + phosphatidylserine (dioctadecanoyl, n-C18:0) in the cytosol. Phosphatidylserine syntase (n-C18:0) (EC 2.7.8.8), no gene assigned.
- proton + phosphatidylserine (dioctadecanoyl, n-C18:0) => Carbon dioxide + phosphatidylethanolamine (dioctadecanoyl, n-C18:0) in the cytosol. Phosphatidylserine decarboxylase (n-C18:0) (EC 4.1.1.65), no gene assigned.
- 1-octadecanoyl-sn-glycerol 3-phosphate + Octadecanoyl-ACP (n-C18:0ACP) => acyl carrier protein + 1,2-dioctadecanoyl-sn-glycerol 3-phosphate in the cytosol. 1-octadecanoyl-sn-glycerol 3-phosphate O-acyltransferase (n-C18:0) (EC 2.3.1.51), encoded by HMPREF1048_RS04750 or WP_000500186.1.
- Glycerol 3-phosphate + cis-octadec-11-enoyl-[acyl-carrier protein] (n-C18:1) => 1-octadec-11-enoyl-sn-glycerol 3-phosphate + acyl carrier protein in the cytosol. glycerol-3-phosphate acyltransferase (C18:1) (EC 2.3.1.15), encoded by WP_000628807.1 or (HMPREF1048_RS07820 and HMPREF1048_RS05170).
- 1-octadec-11-enoyl-sn-glycerol 3-phosphate + cis-octadec-11-enoyl-[acyl-carrier protein] (n-C18:1) => acyl carrier protein + 1,2-dioctadec-11-enoyl-sn-glycerol 3-phosphate in the cytosol. 1-octadec-7-enoyl-sn-glycerol 3-phosphate O-acyltransferase (n-C18:1) (EC 2.3.1.51), encoded by WP_000500186.1 or HMPREF1048_RS04750.
- CTP + proton + 1,2-dioctadec-11-enoyl-sn-glycerol 3-phosphate => CDP-1,2-dioctadec-11-enoylglycerol + Diphosphate in the cytosol. CDP-diacylglycerol synthetase (n-C18:1) (EC 2.7.7.41), encoded by WP_000189863.1 or HMPREF1048_RS12230.
- CDP-1,2-dioctadec-11-enoylglycerol + Glycerol 3-phosphate => CMP + proton + Phosphatidylglycerophosphate (dioctadec-11-enoyl, n-C18:1) in the cytosol. Phosphatidylglycerol synthase (n-C18:1) (EC 2.7.8.5), encoded by WP_000712126.1 or HMPREF1048_RS06655.
- Water + Phosphatidylglycerophosphate (dioctadec-11-enoyl, n-C18:1) => Phosphatidylglycerol (dioctadec-11-enoyl, n-C18:1) + hydrogenphosphate in the cytosol. phosphatidylglycerol phosphate phosphatase (n-C18:1) (EC 3.1.3.27), encoded by HMPREF1048_RS12360.
- fa4coa,Anteiso-C15:0 CoA Anteisopentadecanoyl-CoA + Glycerol 3-phosphate + proton => 1-anteisopentadecanoyl-sn-glycerol 3-phosphate (12-methyl-tetradecanoyl, anteiso-C15) + Coenzyme A in the cytosol. anteisopentadecanoyl-glycerol-3-phosphate O-acyltransferase (EC 2.3.1.15), encoded by WP_000628807.1 or (HMPREF1048_RS05170 and HMPREF1048_RS07820).
- 1-anteisopentadecanoyl-sn-glycerol 3-phosphate (12-methyl-tetradecanoyl, anteiso-C15) + fa4coa,Anteiso-C15:0 CoA Anteisopentadecanoyl-CoA => Coenzyme A + proton + 1,2-dianteisopentadecanoyl-sn-glycerol 3-phosphate (12-methyl-tetradecanoyl, anteiso-C15) in the cytosol. anteisopentadecanoyl-1-acylglycerol-3-phosphate O-acyltransferase (EC 2.3.1.51), encoded by HMPREF1048_RS04750 or WP_000500186.1.
- CTP + proton + 1,2-dianteisopentadecanoyl-sn-glycerol 3-phosphate (12-methyl-tetradecanoyl, anteiso-C15) => CDP-1,2-dianteisopentadecanoylglycerol (12-methyl-tetradecanoyl, anteiso-C15) + Diphosphate in the cytosol. anteisopentadecanoyl-phosphatidate cytidylyltransferase (EC 2.7.7.41), encoded by HMPREF1048_RS12230 or WP_000189863.1.
- CDP-1,2-dianteisopentadecanoylglycerol (12-methyl-tetradecanoyl, anteiso-C15) + Glycerol 3-phosphate => CMP + proton + Phosphatidylglycerophosphate (12-methyl-tetradecanoyl, anteiso-C15) in the cytosol. anteisopentadecanoyl-CDPdiacylglycerolsn-glycerol-3-phosphate 3-phosphatidyltransferase (EC 2.7.8.5), encoded by WP_000712126.1 or HMPREF1048_RS06655.
- Water + Phosphatidylglycerophosphate (12-methyl-tetradecanoyl, anteiso-C15) => Phosphatidylglycerol (12-methyl-tetradecanoyl, anteiso-C15) + hydrogenphosphate in the cytosol. anteisopentadecanoyl-Phosphatidylglycerophosphate phosphohydrolase (EC 3.1.3.27), encoded by HMPREF1048_RS12360.
- fa12coa,Anteiso-C17:0 CoA Anteisoheptadecanoyl-CoA + Glycerol 3-phosphate => 1-anteisoheptadecanoyl-sn-glycerol 3-phosphate (14-methyl-hexadecanoyl, anteiso-C17) + Coenzyme A in the cytosol. anteisoheptadecanoyl-glycerol-3-phosphate O-acyltransferase (EC 2.3.1.15), encoded by WP_000628807.1 or (HMPREF1048_RS07820 and HMPREF1048_RS05170).
- 1-anteisoheptadecanoyl-sn-glycerol 3-phosphate (14-methyl-hexadecanoyl, anteiso-C17) + fa12coa,Anteiso-C17:0 CoA Anteisoheptadecanoyl-CoA => Coenzyme A + 1,2-dianteisoheptadecanoyl-sn-glycerol 3-phosphate (14-methyl-hexadecanoyl, anteiso-C17) in the cytosol. anteisoheptadecanoyl-1-acylglycerol-3-phosphate O-acyltransferase (EC 2.3.1.51), encoded by HMPREF1048_RS04750 or WP_000500186.1.
- CTP + proton + 1,2-dianteisoheptadecanoyl-sn-glycerol 3-phosphate (14-methyl-hexadecanoyl, anteiso-C17) => CDP-1,2-dianteisoheptadecanoylglycerol (14-methyl-hexadecanoyl, anteiso-C17) + Diphosphate in the cytosol. anteisoheptadecanoyl-phosphatidate cytidylyltransferase (EC 2.7.7.41), encoded by HMPREF1048_RS12230 or WP_000189863.1.
- CDP-1,2-dianteisoheptadecanoylglycerol (14-methyl-hexadecanoyl, anteiso-C17) + Glycerol 3-phosphate => CMP + proton + Phosphatidylglycerophosphate (14-methyl-hexadecanoyl, anteiso-C17) in the cytosol. anteisoheptadecanoyl-CDPdiacylglycerolsn-glycerol-3-phosphate 3-phosphatidyltransferase (EC 2.7.8.5), encoded by WP_000712126.1 or HMPREF1048_RS06655.
- Water + Phosphatidylglycerophosphate (14-methyl-hexadecanoyl, anteiso-C17) => Phosphatidylglycerol (14-methyl-hexadecanoyl, anteiso-C17) + hydrogenphosphate in the cytosol. anteisoheptadecanoyl-Phosphatidylglycerophosphate phosphohydrolase (EC 3.1.3.27), encoded by HMPREF1048_RS12360.
- CDP-1,2-dianteisoheptadecanoylglycerol (14-methyl-hexadecanoyl, anteiso-C17) + L-serine => CMP + proton + Phosphatidylserine (14-methyl-hexadecanoyl, anteiso-C17) in the cytosol. anteisoheptadecanoyl-CDPdiacylglycerol-serine O-phosphatidyltransferase (EC 2.7.8.8), no gene assigned.
- proton + Phosphatidylserine (14-methyl-hexadecanoyl, anteiso-C17) => Carbon dioxide + Phosphatidylethanolamine (14-methyl-hexadecanoyl, anteiso-C17) in the cytosol. anteisoheptadecanoyl-phosphatidylserine decarboxylase (EC 4.1.1.65), no gene assigned.
- Water + 1,2-dianteisoheptadecanoyl-sn-glycerol 3-phosphate (14-methyl-hexadecanoyl, anteiso-C17) => 1,2-Dianteisoheptadecanoyl-sn-glycerol + hydrogenphosphate in the cytosol. anteisoheptadecanoyl-phosphatidic acid phosphatase (EC 3.1.3.4), no gene assigned.
- 1,2-Dianteisoheptadecanoyl-sn-glycerol + UDPglucose <=> proton + Monoglucosyl-1,2 dianteisoheptadecanoylglycerol + UDP in the cytosol. anteisoheptadecanoyl-UDP-glucosyltransferase (monoglucosyl), no gene assigned.
- Monoglucosyl-1,2 dianteisoheptadecanoylglycerol + UDPglucose <=> Diglucosyl-1,2 dianteisoheptadecanoylglycerol + proton + UDP in the cytosol. anteisoheptadecanoyl-UDP-glucosyltransferase (diglucosyl), no gene assigned.
- 1,2-Dianteisoheptadecanoyl-sn-glycerol + ATP => ADP + proton + 1,2-dianteisoheptadecanoyl-sn-glycerol 3-phosphate (14-methyl-hexadecanoyl, anteiso-C17) in the cytosol. anteisoheptadecanoyl-Diacylglycerol kinase (EC 2.7.1.107), encoded by HMPREF1048_RS10510.
- Glycerol 3-phosphate + proton + fa1coa,Iso-C14:0 CoA Isotetradecanoyl-CoA => 1-isotetradecanoyl-sn-glycerol 3-phosphate (12-methyl-tridecanoyl, iso-C14) + Coenzyme A in the cytosol. isotetradecanoyl-glycerol-3-phosphate O-acyltransferase (EC 2.3.1.15), encoded by WP_000628807.1 or (HMPREF1048_RS07820 and HMPREF1048_RS05170).
- 1-isotetradecanoyl-sn-glycerol 3-phosphate (12-methyl-tridecanoyl, iso-C14) + fa1coa,Iso-C14:0 CoA Isotetradecanoyl-CoA => Coenzyme A + proton + 1,2-diisotetradecanoyl-sn-glycerol 3-phosphate (12-methyl-tridecanoyl, iso-C14) in the cytosol. isotetradecanoyl-1-acylglycerol-3-phosphate O-acyltransferase (EC 2.3.1.51), encoded by HMPREF1048_RS04750 or WP_000500186.1.
- CTP + proton + 1,2-diisotetradecanoyl-sn-glycerol 3-phosphate (12-methyl-tridecanoyl, iso-C14) => CDP-1,2-diisotetradecanoylglycerol (12-methyl-tridecanoyl, iso-C14) + Diphosphate in the cytosol. isotetradecanoyl-phosphatidate cytidylyltransferase (EC 2.7.7.41), encoded by HMPREF1048_RS12230 or WP_000189863.1.
- CDP-1,2-diisotetradecanoylglycerol (12-methyl-tridecanoyl, iso-C14) + Glycerol 3-phosphate => CMP + proton + Phosphatidylglycerophosphate (12-methyltridecanoyl, iso-C14) in the cytosol. isotetradecanoyl-CDPdiacylglycerolsn-glycerol-3-phosphate 3-phosphatidyltransferase (EC 2.7.8.5), encoded by WP_000712126.1 or HMPREF1048_RS06655.
- Water + Phosphatidylglycerophosphate (12-methyltridecanoyl, iso-C14) => Phosphatidylglycerol (12-methyltridecanoyl, iso-C14) + hydrogenphosphate in the cytosol. isotetradecanoyl-Phosphatidylglycerophosphate phosphohydrolase (EC 3.1.3.27), encoded by HMPREF1048_RS12360.
- Glycerol 3-phosphate + proton + fa3coa,Iso-C15:0 CoA Isopentadecanoyl-CoA => 1-isopentadecanoyl-sn-glycerol 3-phosphate (13-methyl-tetradecanoyl, iso-C15) + Coenzyme A in the cytosol. isopentadecanoyl-glycerol-3-phosphate O-acyltransferase (EC 2.3.1.15), encoded by WP_000628807.1 or (HMPREF1048_RS07820 and HMPREF1048_RS05170).
- 1-isopentadecanoyl-sn-glycerol 3-phosphate (13-methyl-tetradecanoyl, iso-C15) + fa3coa,Iso-C15:0 CoA Isopentadecanoyl-CoA => Coenzyme A + proton + 1,2-diisopentadecanoyl-sn-glycerol 3-phosphate (13-methyl-tetradecanoyl, iso-C15) in the cytosol. isopentadecanoyl-1-acylglycerol-3-phosphate O-acyltransferase (EC 2.3.1.51), encoded by HMPREF1048_RS04750 or WP_000500186.1.
- CTP + proton + 1,2-diisopentadecanoyl-sn-glycerol 3-phosphate (13-methyl-tetradecanoyl, iso-C15) => CDP-1,2-diisopentadecanoylglycerol (13-methyl-tetradecanoyl, iso-C15) + Diphosphate in the cytosol. isopentadecanoyl-phosphatidate cytidylyltransferase (EC 2.7.7.41), encoded by WP_000189863.1 or HMPREF1048_RS12230.
- CDP-1,2-diisopentadecanoylglycerol (13-methyl-tetradecanoyl, iso-C15) + Glycerol 3-phosphate => CMP + proton + Phosphatidylglycerophosphate (13-methyltetradecanoyl, iso-C15) in the cytosol. isopentadecanoyl-CDPdiacylglycerolsn-glycerol-3-phosphate 3-phosphatidyltransferase (EC 2.7.8.5), encoded by HMPREF1048_RS06655 or WP_000712126.1.
- Water + Phosphatidylglycerophosphate (13-methyltetradecanoyl, iso-C15) => Phosphatidylglycerol (13-methyltetradecanoyl, iso-C15) + hydrogenphosphate in the cytosol. isopentadecanoyl-Phosphatidylglycerophosphate phosphohydrolase (EC 3.1.3.27), encoded by HMPREF1048_RS12360.
- Glycerol 3-phosphate + proton + fa6coa,Iso-C16:0 CoA Isohexadecanoyl-CoA => 1-isohexadecanoyl-sn-glycerol 3-phosphate (14-methyl-pentadecanoyl, iso-C16) + Coenzyme A in the cytosol. isohexadecanoyl-glycerol-3-phosphate O-acyltransferase (EC 2.3.1.15), encoded by WP_000628807.1 or (HMPREF1048_RS07820 and HMPREF1048_RS05170).
- 1-isohexadecanoyl-sn-glycerol 3-phosphate (14-methyl-pentadecanoyl, iso-C16) + fa6coa,Iso-C16:0 CoA Isohexadecanoyl-CoA => Coenzyme A + proton + 1,2-diisohexadecanoyl-sn-glycerol 3-phosphate (14-methyl-pentadecanoyl, iso-C16) in the cytosol. isohexadecanoyl-1-acylglycerol-3-phosphate O-acyltransferase (EC 2.3.1.51), encoded by WP_000500186.1 or HMPREF1048_RS04750.
- CTP + proton + 1,2-diisohexadecanoyl-sn-glycerol 3-phosphate (14-methyl-pentadecanoyl, iso-C16) => CDP-1,2-diisohexadecanoylglycerol (14-methyl-pentadecanoyl, iso-C16) + Diphosphate in the cytosol. isohexadecanoyl-phosphatidate cytidylyltransferase (EC 2.7.7.41), encoded by WP_000189863.1 or HMPREF1048_RS12230.
- CDP-1,2-diisohexadecanoylglycerol (14-methyl-pentadecanoyl, iso-C16) + Glycerol 3-phosphate => CMP + proton + Phosphatidylglycerophosphate (14-methylpentadecanoyl, iso-C16) in the cytosol. isohexadecanoyl-CDPdiacylglycerolsn-glycerol-3-phosphate 3-phosphatidyltransferase (EC 2.7.8.5), encoded by WP_000712126.1 or HMPREF1048_RS06655.
- Water + Phosphatidylglycerophosphate (14-methylpentadecanoyl, iso-C16) => Phosphatidylglycerol (14-methylpentadecanoyl, iso-C16) + hydrogenphosphate in the cytosol. isohexadecanoyl-Phosphatidylglycerophosphate phosphohydrolase (EC 3.1.3.27), encoded by HMPREF1048_RS12360.
- Glycerol 3-phosphate + fa11coa, Iso-C17:0 CoA Isoheptadecanoyl-CoA => 1-isoheptadecanoyl-sn-glycerol 3-phosphate (15-methyl-hexadecanoyl, iso-C17) + Coenzyme A in the cytosol. isoheptadecanoyl-glycerol-3-phosphate O-acyltransferase (EC 2.3.1.15), encoded by WP_000628807.1 or (HMPREF1048_RS05170 and HMPREF1048_RS07820).
- 1-isoheptadecanoyl-sn-glycerol 3-phosphate (15-methyl-hexadecanoyl, iso-C17) + fa11coa, Iso-C17:0 CoA Isoheptadecanoyl-CoA => Coenzyme A + 1,2-diisoheptadecanoyl-sn-glycerol 3-phosphate (15-methyl-hexadecanoyl, iso-C17) in the cytosol. isoheptadecanoyl-1-acylglycerol-3-phosphate O-acyltransferase (EC 2.3.1.51), encoded by WP_000500186.1 or HMPREF1048_RS04750.
- CTP + proton + 1,2-diisoheptadecanoyl-sn-glycerol 3-phosphate (15-methyl-hexadecanoyl, iso-C17) => CDP-1,2-diisoheptadecanoylglycerol (15-methyl-hexadecanoyl, iso-C17) + Diphosphate in the cytosol. isoheptadecanoyl-phosphatidate cytidylyltransferase (EC 2.7.7.41), encoded by WP_000189863.1 or HMPREF1048_RS12230.
- CDP-1,2-diisoheptadecanoylglycerol (15-methyl-hexadecanoyl, iso-C17) + Glycerol 3-phosphate => CMP + proton + Phosphatidylglycerophosphate (15-methyl-hexadecanoyl, iso-C17) in the cytosol. isoheptadecanoyl-CDPdiacylglycerolsn-glycerol-3-phosphate 3-phosphatidyltransferase (EC 2.7.8.5), encoded by WP_000712126.1 or HMPREF1048_RS06655.
- Water + Phosphatidylglycerophosphate (15-methyl-hexadecanoyl, iso-C17) => Phosphatidylglycerol (15-methyl-hexadecanoyl, iso-C17) + hydrogenphosphate in the cytosol. isoheptadecanoyl-Phosphatidylglycerophosphate phosphohydrolase (EC 3.1.3.27), encoded by HMPREF1048_RS12360.
- CDP-1,2-diisoheptadecanoylglycerol (15-methyl-hexadecanoyl, iso-C17) + L-serine => CMP + proton + Phosphatidylserine (15-methyl-hexadecanoyl, iso-C17) in the cytosol. isoheptadecanoyl-CDPdiacylglycerol-serine O-phosphatidyltransferase (EC 2.7.8.8), no gene assigned.
- proton + Phosphatidylserine (15-methyl-hexadecanoyl, iso-C17) => Carbon dioxide + Phosphatidylethanolamine (15-methyl-hexadecanoyl, iso-C17) in the cytosol. isoheptadecanoyl-phosphatidylserine decarboxylase (EC 4.1.1.65), no gene assigned.
- Water + 1,2-diisoheptadecanoyl-sn-glycerol 3-phosphate (15-methyl-hexadecanoyl, iso-C17) => 1,2-Diisoheptadecanoyl-sn-glycerol + hydrogenphosphate in the cytosol. isoheptadecanoyl-phosphatidic acid phosphatase (EC 3.1.3.4), no gene assigned.
- 1,2-Diisoheptadecanoyl-sn-glycerol + ATP => ADP + proton + 1,2-diisoheptadecanoyl-sn-glycerol 3-phosphate (15-methyl-hexadecanoyl, iso-C17) in the cytosol. isoheptadecanoyl-Diacylglycerol kinase (EC 2.7.1.107), encoded by HMPREF1048_RS10510.
- CTP + Glycerol 3-phosphate + proton => CDPglycerol + Diphosphate in the cytosol. glycerol-3-phosphate cytidylyltransferase (EC 2.7.7.39), encoded by WP_000832257.1 or HMPREF1048_RS05980.
- Glycerol 3-phosphate + Nicotinamide adenine dinucleotide <=> Dihydroxyacetone phosphate + proton + Nicotinamide adenine dinucleotide - reduced in the cytosol. Glycerol-3-Phosphate Dehydrogenase (NAD) (EC 1.1.1.94), encoded by HMPREF1048_RS04835 or HMPREF1048_RS04835.
- Dihydroxyacetone phosphate + Water => glycerone + hydrogenphosphate in the cytosol. Alkaline Phosphatase (EC 3.1.3.1), encoded by WP_000840066.1.
- ATP + glycerone => ADP + Dihydroxyacetone phosphate + proton in the cytosol. dihydroxyacetone kinase (EC 2.7.1.29), encoded by WP_000411220.1 or HMPREF1048_RS03800.
- Acyl coenzyme A + Dihydroxyacetone phosphate <=> 1-acylglycerone 3-phosphate(2-) + Coenzyme A + proton in the cytosol. Acyl-CoA:glycerone-phosphate O-acyltransferase, encoded by WP_001122717.1 or HMPREF1048_RS04230.
- Glycerol 3-phosphate + Nicotinamide adenine dinucleotide phosphate => Dihydroxyacetone phosphate + proton + Nicotinamide adenine dinucleotide phosphate - reduced in the cytosol. glycerol-3-phosphate dehydrogenase (NADP) (EC 1.1.1.94), encoded by HMPREF1048_RS04835 or HMPREF1048_RS04835.
- Glycerol 3-phosphate + Ubiquinone-8 => Dihydroxyacetone phosphate + Ubiquinol-8 in the cytosol. glycerol-3-phosphate dehydrogenase (ubiquinone-8) (EC 1.1.99.5), encoded by WP_000745044.1.
- Flavin adenine dinucleotide oxidized + Glycerol 3-phosphate => Dihydroxyacetone phosphate + Flavin adenine dinucleotide reduced in the cytosol. glycerol 3 phosphate dehydrogenase FAD (EC 1.1.5.3), encoded by WP_000745044.1.
- Glycerol 3-phosphate + O2 => Dihydroxyacetone phosphate + Hydrogen peroxide in the cytosol. glycerol 3 phosphate oxidase (EC 1.1.3.21), encoded by HMPREF1048_RS06900 or WP_000395954.1.
- Acetyl-CoA + Water + 2,3,4,5-Tetrahydrodipicolinate <=> N Acetyl L 2 amino 6 oxopimelate + Coenzyme A in the cytosol. apolipoprotein N acyl transferase (EC 2.3.1.-), encoded by 1095736.3.1019.peg.
- 1,2-Diacyl-sn-glycerol (didodecanoyl, n-C12:0) + ATP => ADP + proton + 1,2-didodecanoyl-sn-glycerol 3-phosphate in the cytosol. diacylglycerol kinase (n-C12:0) (EC 2.7.1.107), encoded by HMPREF1048_RS10510.
- 1,2-Diacyl-sn-glycerol (ditetradecanoyl, n-C14:0) + ATP => ADP + proton + 1,2-ditetradecanoyl-sn-glycerol 3-phosphate in the cytosol. diacylglycerol kinase (n-C14:0) (EC 2.7.1.107), encoded by HMPREF1048_RS10510.
- 1,2-Diacyl-sn-glycerol (ditetradec-7-enoyl, n-C14:1) + ATP => ADP + proton + 1,2-ditetradec-7-enoyl-sn-glycerol 3-phosphate in the cytosol. diacylglycerol kinase (n-C14:1) (EC 2.7.1.107), encoded by HMPREF1048_RS10510.
- 1,2-Diacyl-sn-glycerol (dihexadecanoyl, n-C16:0) + ATP => ADP + proton + 1,2-dihexadecanoyl-sn-glycerol 3-phosphate in the cytosol. diacylglycerol kinase (n-C16:0) (EC 2.7.1.107), encoded by HMPREF1048_RS10510.
- 1,2-Diacyl-sn-glycerol (dihexadec-9-enoyl, n-C16:1) + ATP => ADP + proton + 1,2-dihexadec-9-enoyl-sn-glycerol 3-phosphate in the cytosol. diacylglycerol kinase (n-C16:1) (EC 2.7.1.107), encoded by HMPREF1048_RS10510.
- 1,2-Diacyl-sn-glycerol (dioctadecanoyl, n-C18:0) + ATP => ADP + proton + 1,2-dioctadecanoyl-sn-glycerol 3-phosphate in the cytosol. diacylglycerol kinase (n-C18:0) (EC 2.7.1.107), encoded by HMPREF1048_RS10510.
- 1,2-Diacyl-sn-glycerol (dioctadec-11-enoyl, n-C18:1) + ATP => ADP + proton + 1,2-dioctadec-11-enoyl-sn-glycerol 3-phosphate in the cytosol. diacylglycerol kinase (n-C18:1) (EC 2.7.1.107), encoded by HMPREF1048_RS10510.
- (2-Aminoethyl)phosphonate + CTP + proton => CMP-2-aminoethylphosphonate + Diphosphate in the cytosol. Ethanolamine-Phosphate Cytidylyltransferase (EC 2.7.7.14), encoded by HMPREF1048_RS03155.
- sn-Glycero-3-phosphocholine + Water => Choline + Glycerol 3-phosphate + proton in the cytosol. Glycerophosphodiester Phosphodiesterase (Glycerophosphocholine) (EC 3.1.4.2, 3.1.4.46), encoded by HMPREF1048_RS09990 or WP_000801743.1.
- Choline + Nicotinamide adenine dinucleotide phosphate <=> betaine aldehyde + proton + Nicotinamide adenine dinucleotide phosphate - reduced in the cytosol. Choline dehydrogenase (NADP), encoded by HMPREF1048_RS08150 or WP_000649459.1 or HMPREF1048_RS05275.
- ATP + Choline => ADP + choline phosphate(1-) + proton in the cytosol. Choline Kinase (EC 2.7.1.32), encoded by WP_000162722.1 or HMPREF1048_RS09080.
- sn-Glycero-3-phosphoethanolamine + Water => Ethanolamine + Glycerol 3-phosphate + proton in the cytosol. Glycerophosphodiester phosphodiesterase (Glycerophosphoethanolamine) (EC 3.1.4.46), encoded by WP_000801743.1 or HMPREF1048_RS09990.
- Glycerophosphoglycerol + Water => Glycerol 3-phosphate + Glycerol + proton in the cytosol. Glycerophosphodiester phosphodiesterase (Glycerophosphoglycerol) (EC 3.1.4.46), encoded by WP_000801743.1 or HMPREF1048_RS09990.
- 1,2-Dianteisopentadecanoyl-sn-glycerol + ATP => ADP + proton + 1,2-dianteisopentadecanoyl-sn-glycerol 3-phosphate (12-methyl-tetradecanoyl, anteiso-C15) in the cytosol. anteisopentadecanoyl-Diacylglycerol kinase (EC 2.7.1.107), encoded by HMPREF1048_RS10510.
- 1,2-Diisohexadecanoyl-sn-glycerol + ATP => ADP + proton + 1,2-diisohexadecanoyl-sn-glycerol 3-phosphate (14-methyl-pentadecanoyl, iso-C16) in the cytosol. isohexadecanoyl-Diacylglycerol kinase (EC 2.7.1.107), encoded by HMPREF1048_RS10510.
- 1,2-Diisopentadecanoyl-sn-glycerol + ATP => ADP + proton + 1,2-diisopentadecanoyl-sn-glycerol 3-phosphate (13-methyl-tetradecanoyl, iso-C15) in the cytosol. isopentadecanoyl-Diacylglycerol kinase (EC 2.7.1.107), encoded by HMPREF1048_RS10510.
- 1,2-Diisotetradecanoyl-sn-glycerol + ATP => ADP + proton + 1,2-diisotetradecanoyl-sn-glycerol 3-phosphate (12-methyl-tridecanoyl, iso-C14) in the cytosol. isotetradecanoyl-Diacylglycerol kinase (EC 2.7.1.107), encoded by HMPREF1048_RS10510.
- 2-Acyl-Sn-Glycero-3-Phosphocholine <=> lysophosphatidylcholine in the cytosol. Lysolecithin 2,3-acylmutase, encoded by HMPREF1048_RS04315 or WP_000521451.1.
- N-methylethanolaminium phosphate(1-) + CTP + proton <=> CDP-N-methylethanolamine + Diphosphate in the cytosol. CTP:N-methylethanolamine-phosphate cytidylyltransferase, encoded by HMPREF1048_RS03790 or WP_000638487.1.
- CTP + O-phosphonatoethanaminium(1-) + proton => CDP-ethanolamine(1-) + Diphosphate in the cytosol. Phosphoethanolamine Cytidyltransferase (EC 2.7.7.14), encoded by HMPREF1048_RS03155.
- 1-alkyl 2-acylglycerol + CDP-ethanolamine(1-) + proton => 1-alkyl 2-acylglycerol 3-phosphoethanolamine + CMP + Water in the cytosol. Alkyl Acylglycerol Phosphoethanolamine Transferase, encoded by HMPREF1048_RS05530 or WP_000470803.1.